One subsystem of Generated by homology with MetaCyc database (JunGeng/Microbiota-D3), a genome-scale metabolic model of Streptococcus mutans UA159: 6 reactions and 4 genes.

1. cob(I)alamin-dependent methionine synthase, EC 2.1.1.13
   5-METHYL-THF-GLU-N + L-homocysteine -> L-methionine + H4PteGlun  (system)
   Genes: NP_721283.1

2. serine hydroxymethyltransferase;5,10-methylenetetrahydrofolate:glycine hydroxymethyltransferase, EC 2.1.2.1
   L-serine + H4PteGlun <-> glycine + (-)CH2H4folate + H2O  (system)
   Genes: NP_721474.1

3. NADP-dependent methylene tetrahydrofolate dehydrogenase;NADP+-dependent methylenetetrahydrofolate dehydrogenase;NADP-dependent methylenetetrahydrofolate dehydrogenase;5,10-methylenetetrahydrofolate:NADP+ oxidoreductase, EC 1.5.1.5
   (-)CH2H4folate + NADP+ <-> 5-10-METHENYL-THF-GLU-N + NADPH  (system)
   Genes: NP_721007.1

4. 5,10-methenyltetrahydrofolate hydrolase
   5-10-METHENYL-THF-GLU-N + H2O -> N5-Formyl-THF-Glu-N + H+  (system)
   Genes: NP_721474.1

5. methenyl tetrahydrofolate cyclohydrolase;methenyltetrahydrofolate cyclohydrolase;5,10-methenyltetrahydrofolate 5-hydrolase (decyclizing);5,10-methenyl-tetrahydropteroyl-[gamma-Glu] 5-hydrolase (decyclizing), EC 3.5.4.9
   5-10-METHENYL-THF-GLU-N + H2O <-> FORMYL-THF-GLU-N + H+  (system)
   Genes: NP_721007.1

6. formate--tetrahydrofolate ligase;formate:tetrahydrofolate ligase;formyltetrahydrofolate synthetase;formate:tetrahydropteroylpolyglutamate ligase;formate-tetrahydrofolate ligase, EC 6.3.4.3
   ATP + formate + H4PteGlun <-> ADP + FORMYL-THF-GLU-N + phosphate  (system)
   Genes: NP_721465.1

Subsystem: folate transformations II